starch and sucrose metabolism in Clostridium acetobutylicum ATCC 824
Subsystem of clo.ace.001 (qks1lver/mass), a genome-scale metabolic model of Clostridium acetobutylicum ATCC 824. It holds 9 reactions and 4 genes.

reaction | equation | compartment | EC | gene rule | PMID
alpha-amylase | H2O + starch <-> Dextrin | cytoplasm | 3.2.1.1 | Unassigned | -
phosphorylase | Orthophosphate + starch <-> D-Glucose 1-phosphate + Amylose | cytoplasm | 2.4.1.1 | Unassigned | -
starch synthase | ADP-glucose <-> ADP + Amylose | cytoplasm | 2.4.1.21 | CAC2239 | -
protein-Npi-phosphohistidine---sugar phosphotransferase | Protein N(pi)-phospho-L-histidine + alpha,alpha-Trehalose <-> Protein histidine + alpha,alpha'-Trehalose 6-phosphate | cytoplasm | 2.7.1.69 | Unassigned | -
protein-Npi-phosphohistidine---sugar phosphotransferase | Protein N(pi)-phospho-L-histidine + Maltose <-> Protein histidine + Maltose 6'-phosphate | cytoplasm | 2.7.1.69 | Unassigned | -
cellulase|cellulose 1,4-beta-cellobiosidase | H2O + 2 Cellulose <-> Cellobiose | cytoplasm | 3.2.1.4, 3.2.1.91 | Unassigned | -
beta-glucosidase | H2O + Cellobiose <-> 2 beta-D-Glucose | cytoplasm | 3.2.1.21 | CAC1075 | -
beta-glucosidase | H2O + Cellulose <-> beta-D-Glucose | cytoplasm | 3.2.1.21 | Unassigned | -
levansucrase | (2R,3S,4R,5R)-2,3,4,5,6-pentahydroxyhexanal + a levan <-> 2 Sucrose | cytoplasm | 2.4.1.10 | CAC1772 | -